AGORA2 Enterococcus faecalis B1532: Urea cycle
Organism: Enterococcus faecalis B1532
4 reactions and 1 gene.

1. L-Glutamate 5-Semialdehyde Dehydratase (Spontaneous) (G5SADs)
   L-Glutamate 5-semialdehyde -> 1-Pyrroline-5-carboxylate + H2O + H+  (cytosol)

2. ornithine carbamoyltransferase (OCBT), EC 2.1.3.3
   Carbamoyl phosphate + Ornithine <-> L-citrulline + H+ + phosphate  (cytosol)
   Genes: 1157344.3.143_21.peg

3. Ornithine Decarboxylase (ORNDC), EC 4.1.1.17
   H+ + Ornithine -> CO2 + Putrescine  (cytosol)

4. Spermidine Synthase (SPMS), EC 2.5.1.16
   S-Adenosylmethioninamine + Putrescine -> 5-Methylthioadenosine + H+ + Spermidine  (cytosol)